Pyruvate metabolism in Mycoplasma conjunctivae HRC 581T
Subsystem of EMBL GEMs Mycoplasma conjunctivae HRC 581T, a genome-scale metabolic model of Mycoplasma conjunctivae HRC 581T. It holds 6 reactions and 2 genes.
The model file names no subsystems; reactions are grouped by the subsystem or pathway that their identifiers have in BiGG, VMH, KEGG or MetaCyc, so a group may be only a fragment of its pathway.

1. Acetaldehyde dehydrogenase (acetylating), EC 1.2.1.10
   Acetaldehyde + Coenzyme A + Nicotinamide adenine dinucleotide <=> Acetyl-CoA + H+ + Nicotinamide adenine dinucleotide - reduced  (cytosol)

2. Phosphotransacetylase, EC 2.3.1.8
   Acetyl-CoA + Phosphate <=> Acetyl phosphate + Coenzyme A  (cytosol)
   Genes: WP_041594471.1

3. Acetate kinase, EC 2.7.2.15
   Acetate + ATP <=> Acetyl phosphate + ADP  (cytosol)
   Genes: WP_012751301.1

4. Acetyl-CoA synthetase, EC 6.2.1.1
   Acetate + ATP + Coenzyme A => Acetyl-CoA + AMP + Diphosphate  (cytosol)

5. Oxaloacetate decarboxylase sodium pump
   H+ [cytosol] + 2 Sodium [cytosol] + Oxaloacetate [cytosol] => CO2 [cytosol] + Pyruvate [cytosol] + 2 Sodium [periplasm]

6. Pyruvate Oxidase (2)
   H+ + H2O + 1.5 O2 + Phosphate + Pyruvate => Acetyl phosphate + CO2 + 2 Hydrogen peroxide  (cytosol)